Heme synthesis in Staphylococcus epidermidis NIHLM023
Subsystem of AGORA2 Staphylococcus epidermidis NIHLM023, a genome-scale metabolic model of Staphylococcus epidermidis NIHLM023, version 2.01. It holds 10 reactions and 10 genes.

- L-Glutamate 1-semialdehyde <-> 5-Amino-4-oxopentanoate in the cytosol. glutamate-1-semialdehyde aminotransferase (EC 5.4.3.8), encoded by HMPREF9983_RS10100 or HMPREF9983_RS06525.
- 2 5-Amino-4-oxopentanoate -> 2 H2O + H+ + Porphobilinogen in the cytosol. Porphobilinogen Synthase (EC 4.2.1.24), encoded by HMPREF9983_RS06520.
- H2O + 4 Porphobilinogen -> Hydroxymethylbilane + 4 Ammonium in the cytosol. Hydroxymethylbilane Synthase (EC 2.5.1.61, 4.3.1.8), encoded by HMPREF9983_RS06510.
- Hydroxymethylbilane -> H2O + Uroporphyrinogen III in the cytosol. Uroporphyrinogen-Iii Synthase (EC 4.2.1.75), encoded by HMPREF9983_RS06515.
- 4 H+ + Uroporphyrinogen III -> 4 CO2 + Coproporphyrinogen III in the cytosol. Uroporphyrinogen Decarboxylase (Uroporphyrinogen Iii) (EC 4.1.1.37), encoded by HMPREF9983_RS05910.
- Coproporphyrinogen III + 2 H+ + O2 -> 2 CO2 + 2 H2O + Protoporphyrinogen IX in the cytosol. Coproporphyrinogen Oxidase (O2 Required) (EC 1.3.3.3), encoded by HMPREF9983_RS07775.
- 3 O2 + 2 Protoporphyrinogen IX -> 6 H2O + 2 Protoporphyrin in the cytosol. protoporphyrin hydrolase (EC 1.3.3.4), encoded by HMPREF9983_RS05920.
- Fe2+ + Protoporphyrin -> 2 H+ + Protoheme in the cytosol. Ferrochelatase, Cytosol, encoded by HMPREF9983_RS05915.
- Farnesyl diphosphate + H2O + Protoheme -> Heme O + Diphosphate in the cytosol. Heme O synthase (EC 2.5.1.-), encoded by HMPREF9983_RS05320.
- UroporphyrinogenI + 4 H+ -> 4 CO2 + Coproporphyrinogen I in the cytosol. uroporphyrinogen decarboxylase (uroporphyrinogen I) (EC 4.1.1.37), encoded by HMPREF9983_RS05910.